Lactobacillus salivarius strain KLF007 (Tjmoutinho/Lactobacillus): Reactions with no subsystem (part 1 of 2)
Organism: Ligilactobacillus salivarius
273 reactions and 205 genes.

reaction | equation | compartment | EC | gene rule | PMID
rxn00390_c: N-Acyl-L-aspartate amidohydrolase | H2O + N-Acyl-L-aspartate ⇌ L-Aspartate + Carboxylic acid | cytosol | 3.5.1.15 | 1624__SBML_DOT[SBML_DOT__peg_._1534 | -
rxn12637_c: aminopeptidase | H2O + gly-asp-L ⇌ Glycine + L-Aspartate | cytosol | 3.4.13.18 | 1624__SBML_DOT[SBML_DOT__peg_._1882 or 1624__SBML_DOT[SBML_DOT__peg_._2143 | -
rxn12846_c: Gly-Phe aminopeptidase | H2O + Gly-Phe ⇌ Glycine + L-Phenylalanine | cytosol | 3.4.11.2 | 1624__SBML_DOT[SBML_DOT__peg_._1882 or 1624__SBML_DOT[SBML_DOT__peg_._2143 | -
rxn12641_c: aminopeptidase | H2O + L-alanylglycine ⇌ Glycine + L-Alanine | cytosol | 3.4.13.18 | 1624__SBML_DOT[SBML_DOT__peg_._1882 or 1624__SBML_DOT[SBML_DOT__peg_._2143 | -
rxn12847_c: Gly-Try aminopeptidase | H2O + Gly-Tyr ⇌ Glycine + L-Tyrosine | cytosol | 3.4.11.2 | 1624__SBML_DOT[SBML_DOT__peg_._1882 or 1624__SBML_DOT[SBML_DOT__peg_._2143 | -
rxn12646_c: aminopeptidase | H2O + Gly-Gln ⇌ Glycine + L-Glutamine | cytosol | 3.4.13.18 | 1624__SBML_DOT[SBML_DOT__peg_._1882 or 1624__SBML_DOT[SBML_DOT__peg_._2143 | -
rxn12844_c: Gly-Cys aminopeptidase | H2O + Gly-Cys ⇌ Glycine + L-Cysteine | cytosol | 3.4.11.2 | 1624__SBML_DOT[SBML_DOT__peg_._1882 or 1624__SBML_DOT[SBML_DOT__peg_._2143 | -
rxn12634_c: methionyl aminopeptidase | H2O + gly-glu-L ⇌ L-Glutamate + Glycine | cytosol | - | 1624__SBML_DOT[SBML_DOT__peg_._1882 or 1624__SBML_DOT[SBML_DOT__peg_._2143 | -
rxn01210_c: 10-Formyltetrahydrofolate:L-glutamate ligase (ADP-forming) | ATP + L-Glutamate + 10-Formyltetrahydrofolate → ADP + Phosphate + H+ + 10-Formyl-THF-L-glutamate | cytosol | 6.3.2.12, 6.3.2.17 | 1624__SBML_DOT[SBML_DOT__peg_._1884 and 1624__SBML_DOT[SBML_DOT__peg_._1884 | -
rxn12640_c: methionyl aminopeptidase | H2O + ala-L-glu-L ⇌ L-Glutamate + L-Alanine | cytosol | - | 1624__SBML_DOT[SBML_DOT__peg_._1882 or 1624__SBML_DOT[SBML_DOT__peg_._2143 | -
rxn02339_c: 4-Hydroxy-L-glutamate:2-oxoglutarate aminotransferase | 2-Oxoglutarate + 4-Hydroxy-L-glutamate ⇌ L-Glutamate + 4-Hydroxy-2-oxoglutarate | cytosol | 2.6.1.23 | 1624__SBML_DOT[SBML_DOT__peg_._1385 or 1624__SBML_DOT[SBML_DOT__peg_._139 or 1624__SBML_DOT[SBML_DOT__peg_._1702 | -
rxn00181_c: ATP:L-glutamate 1-phosphotransferase | ATP + L-Glutamate + H+ ⇌ ADP + L-Glutamyl 1-phosphate | cytosol | 2.7.2.13 | 1624__SBML_DOT[SBML_DOT__peg_._1104 | -
bio1: GramPositiveBiomass auto biomass | 41.2914 ATP + 0.00793966 NAD + 0.00793966 NADP + 0.00793966 CoA + 0.00793966 FAD + 0.00793966 Pyridoxal phosphate + 0.00793966 S-Adenosyl-L-methionine + 0.261005 L-Glutamate + 0.00793966 Heme + 0.00793966 Mn2+ + 0.409331 Glycine + 0.00793966 Zn2+ + 0.267561 L-Alanine + 0.0424026 GTP + 0.323695 L-Lysine + 0.148326 L-Aspartate + 0.00793966 GSH + 0.00793966 Sulfate + 0.193398 L-Arginine + 0.0261242 CTP + 0.261005 L-Glutamine + 0.216753 L-Serine + 0.00793966 TPP + 0.00793966 Cu2+ + 0.113498 L-Methionine + 0.0282247 UTP + 0.00793966 Ca2+ + 0.0544956 L-Tryptophan + 0.176189 L-Phenylalanine + 41.257 H+ + 0.11104 L-Tyrosine + 0.056954 L-Cysteine + 0.00793966 Tetrahydrofolate + 0.00793966 Cl- + 0.34746 L-Leucine + 0.0180325 dATP + 0.00793966 Putrescine + 0.0819482 L-Histidine + 0.161028 L-Proline + 0.148326 L-Asparagine + 0.00793966 Co2+ + 0.307716 L-Valine + 0.186842 L-Threonine + 0.00793966 Calomide + 0.00793966 10-Formyltetrahydrofolate + 0.00793966 K+ + 0.00793966 Riboflavin + 0.00884559 dGTP + 0.00793966 Mg + 0.00793966 Spermidine + 0.270429 L-Isoleucine + 0.00793966 5-Methyltetrahydrofolate + 0.00884559 dCTP + 0.0180325 TTP + 0.00793966 Siroheme + 0.00180606 Bactoprenyl diphosphate + 0.00793966 Fe2+ + 0.00793966 fe3 + 0.00180606 tcam + 0.00793966 ACP + 0.00793966 2-Demethylmenaquinone 8 + 0.00793966 Menaquinone 8 + 0.00858713 phosphatidylethanolamine dioctadecanoyl + 0.00858713 Phosphatidylglycerol dioctadecanoyl + 0.00793966 Ubiquinone-8 + 0.00180606 Peptidoglycan polymer (n subunits) + 0.00180606 glycerol teichoic acid (n=45), linked, unsubstituted + 0.00180606 glycerol teichoic acid (n=45), linked, D-ala substituted + 0.00180606 glycerol teichoic acid (n=45), linked, glucose substituted + 0.00858713 Diisoheptadecanoylphosphatidylethanolamine + 0.00858713 Dianteisoheptadecanoylphosphatidylethanolamine + 0.00858713 Diisoheptadecanoylphosphatidylglycerol + 0.00858713 Dianteisoheptadecanoylphosphatidylglycerol + 0.00180606 Stearoyllipoteichoic acid (n=24), linked, unsubstituted + 0.00180606 Isoheptadecanoyllipoteichoic acid (n=24), linked, unsubstituted + 0.00180606 Anteisoheptadecanoyllipoteichoic acid (n=24), linked, unsubstituted + 0.00180606 Stearoyllipoteichoic acid (n=24), linked, glucose substituted + 0.00180606 Isoheptadecanoyllipoteichoic acid (n=24), linked, glucose substituted + 0.00180606 Anteisoheptadecanoyllipoteichoic acid (n=24), linked, glucose substituted + 0.00180606 Stearoyllipoteichoic acid (n=24), linked, N-acetyl-D-glucosamine + 0.00180606 Isoheptadecanoyllipoteichoic acid (n=24), linked, N-acetyl-D-glucosamine + 0.00180606 Anteisoheptadecanoyllipoteichoic acid (n=24), linked, N-acetyl-D-glucosamine + 0.00180606 Stearoyllipoteichoic acid (n=24), linked, D-alanine substituted + 0.00180606 Isoheptadecanoyllipoteichoic acid (n=24), linked, D-alanine substituted + 0.00180606 Anteisoheptadecanoyllipoteichoic acid (n=24), linked, D-alanine substituted + 0.00858713 Stearoylcardiolipin (B. subtilis) + 0.00858713 Isoheptadecanoylcardiolipin (B. subtilis) + 0.00858713 Anteisoheptadecanoylcardiolipin (B. subtilis) + Protein biosynthesis + DNA replication + RNA transcription → 45.354 H2O + 41.257 ADP + 41.2491 Phosphate + 0.184903 PPi + 0.00793966 Dimethylbenzimidazole + 0.00793966 Cobinamide + Biomass + 0.00793966 apo-ACP + 0.00722423 Peptidoglycan polymer (n-1 subunits) | cytosol | - | - | -
rxn10199_c: Peptidoglycan subunit synthesis | Undecaprenyl-diphospho-N-acetylmuramoyl--N-acetylglucosamine-L-ala-D-glu-meso-2-6-diaminopimeloyl-D-ala-D-ala + Peptidoglycan polymer (n-1 subunits) ⇌ Bactoprenyl diphosphate + Peptidoglycan polymer (n subunits) | cytosol | - | 1624__SBML_DOT[SBML_DOT__peg_._1188 or 1624__SBML_DOT[SBML_DOT__peg_._1954 | -
rxn10195_c: Teichoic acid (glucose substituted) export | Prenol-45n teichoic acid-glucose substituted + Peptidoglycan polymer (n-1 subunits) → H+ + Undecaprenylphosphate + glycerol teichoic acid (n=45), linked, glucose substituted | cytosol | 3.6.3.40 | - | -
rxn10194_c: Teichoic acid (unsubstituted) export | Prenol-45n teichoic acid + Peptidoglycan polymer (n-1 subunits) → H+ + Undecaprenylphosphate + glycerol teichoic acid (n=45), linked, unsubstituted | cytosol | 3.6.3.40 | - | -
rxn10196_c: Teichoic acid (D-alanine substituted) export | Prenol-45n teichoic acid-alanine substituted + Peptidoglycan polymer (n-1 subunits) → H+ + Undecaprenylphosphate + glycerol teichoic acid (n=45), linked, D-ala substituted | cytosol | 3.6.3.40 | - | -
rxn12644_c: methionyl aminopeptidase | H2O + ala-L-Thr-L ⇌ L-Alanine + L-Threonine | cytosol | - | 1624__SBML_DOT[SBML_DOT__peg_._1882 or 1624__SBML_DOT[SBML_DOT__peg_._2143 | -
rxn12639_c: aminopeptidase | H2O + Ala-Gln ⇌ L-Alanine + L-Glutamine | cytosol | 3.4.13.18 | 1624__SBML_DOT[SBML_DOT__peg_._1882 or 1624__SBML_DOT[SBML_DOT__peg_._2143 | -
rxn12633_c: aminopeptidase | H2O + ala-L-asp-L ⇌ L-Alanine + L-Aspartate | cytosol | 3.4.13.18 | 1624__SBML_DOT[SBML_DOT__peg_._1882 or 1624__SBML_DOT[SBML_DOT__peg_._2143 | -
rxn12642_c: aminopeptidase | H2O + Ala-His ⇌ L-Alanine + L-Histidine | cytosol | 3.4.13.18 | 1624__SBML_DOT[SBML_DOT__peg_._1882 or 1624__SBML_DOT[SBML_DOT__peg_._2143 | -
rxn12636_c: methionyl aminopeptidase | H2O + H+ + met-L-ala-L ⇌ L-Alanine + L-Methionine | cytosol | - | 1624__SBML_DOT[SBML_DOT__peg_._1882 or 1624__SBML_DOT[SBML_DOT__peg_._2143 | -
rxn12635_c: aminopeptidase | H2O + Gly-Met ⇌ Glycine + L-Methionine | cytosol | 3.4.13.18 | 1624__SBML_DOT[SBML_DOT__peg_._1882 or 1624__SBML_DOT[SBML_DOT__peg_._2143 | -
rxn12845_c: Gly-Leu aminopeptidase | H2O + Gly-Leu ⇌ Glycine + L-Leucine | cytosol | 3.4.11.2 | 1624__SBML_DOT[SBML_DOT__peg_._1882 or 1624__SBML_DOT[SBML_DOT__peg_._2143 | -
rxn03094_c: Glycodeoxycholate amidohydrolase | H2O + Glycodeoxycholate ⇌ Glycine + Deoxycholate | cytosol | 3.5.1.24 | 1624__SBML_DOT[SBML_DOT__peg_._1981 or 1624__SBML_DOT[SBML_DOT__peg_._22 | -
rxn12645_c: methionyl aminopeptidase | H2O + gly-asn-L ⇌ Glycine + L-Asparagine | cytosol | - | 1624__SBML_DOT[SBML_DOT__peg_._1882 or 1624__SBML_DOT[SBML_DOT__peg_._2143 | -
rxn03095_c: Taurodeoxycholate amidohydrolase | H2O + Taurodeoxycholate ⇌ Taurine + Deoxycholate | cytosol | 3.5.1.24 | 1624__SBML_DOT[SBML_DOT__peg_._1981 or 1624__SBML_DOT[SBML_DOT__peg_._22 | -
rxn09310_c: thiazole phosphate synthesis | ATP + L-Tyrosine + L-Cysteine + 1-deoxy-D-xylulose5-phosphate → H2O + CO2 + PPi + AMP + L-Alanine + 2 H+ + 4-Methyl-5--2-phosphoethyl-thiazole + 4-Hydroxy-benzylalcohol | cytosol | - | 1624__SBML_DOT[SBML_DOT__peg_._1297 or 1624__SBML_DOT[SBML_DOT__peg_._1617 | -
rxn06062_c: O-Acylcarnitine acylhydrolase | H2O + O-Acylcarnitine ⇌ Carboxylic acid + H+ + Carnitine | cytosol | 3.1.1.28 | 1624__SBML_DOT[SBML_DOT__peg_._939 | -
rxn05824_c: Acyl-CoA hydrolase | H2O + Acyl-CoA ⇌ CoA + Carboxylic acid + 2 H+ | cytosol | 3.1.2.18, 3.1.2.19, 3.1.2.20 | 1624__SBML_DOT[SBML_DOT__peg_._1593 | -
rxn07056_c: rxn07056 | H2O + Amide ⇌ NH3 + Carboxylic acid | cytosol | 3.5.1.1, 3.5.1.12, 3.5.1.19 | 1624__SBML_DOT[SBML_DOT__peg_._2100 or 1624__SBML_DOT[SBML_DOT__peg_._2185 or 1624__SBML_DOT[SBML_DOT__peg_._606 | -
rxn05457_c: [Acyl-carrier-protein] acetyltransferase | CoA + Myristoyl-ACP ⇌ Myristoyl-CoA + ACP | cytosol | - | 1624__SBML_DOT[SBML_DOT__peg_._905 | -
rxn05459_c: stearyl-ACP:[acyl-carrier-protein] transferase | CoA + H+ + Octodecanoyl-ACP ⇌ strcoa + ACP | cytosol | 2.3.1.3 | 1624__SBML_DOT[SBML_DOT__peg_._905 | -
rxn05453_c: 13-methyl-tetra-decanoyl-ACP:[acyl-carrier-protein] transferase | CoA + 2 H+ + 13-methyl-tetra-decanoyl-ACP ⇌ fa3coa + ACP | cytosol | 2.3.1.0 | 1624__SBML_DOT[SBML_DOT__peg_._905 | -
rxn05358_c: 2-methylbutanoyl-CoA:[acyl-carrier-protein] transferase | 2-Methylbutyryl-CoA + ACP ⇌ CoA + H+ + 2-methylbutyryl-ACP | cytosol | 2.3.1.0 | 1624__SBML_DOT[SBML_DOT__peg_._905 | -
rxn05359_c: 4-methyl-3-oxo-hexanoyl-ACP:malonyl-[acyl-carrier-protein] C-acyltransferase (decarboxylating) | Malonyl-acyl-carrierprotein- + 2-methylbutyryl-ACP → CO2 + ACP + 4-methyl-3-oxo-hexanoyl-ACP | cytosol | 2.3.1.0 | (1624__SBML_DOT[SBML_DOT__peg_._1239 or 1624__SBML_DOT[SBML_DOT__peg_._907) and 1624__SBML_DOT[SBML_DOT__peg_._903 | -
rxn05408_c: 2-methylpropionyl-CoA:[acyl-carrier-protein] transferase | Isobutyryl-CoA + ACP ⇌ CoA + H+ + isobutyryl-ACP | cytosol | 2.3.1.0 | 1624__SBML_DOT[SBML_DOT__peg_._905 | -
rxn05409_c: 2-methylpropionyl-ACP:malonyl-[acyl-carrier-protein] C-acyltransferase (decarboxylating) | Malonyl-acyl-carrierprotein- + isobutyryl-ACP → CO2 + ACP + 4-methyl-3-oxo-pentanoyl-ACP | cytosol | 2.3.1.0 | (1624__SBML_DOT[SBML_DOT__peg_._1239 or 1624__SBML_DOT[SBML_DOT__peg_._907) and 1624__SBML_DOT[SBML_DOT__peg_._903 | -
rxn05452_c: 14-methyl-hexa-decanoyl-ACP:[acyl-carrier-protein] transferase | CoA + 2 H+ + 14-methyl-hexa-decanoyl-ACP ⇌ fa12coa + ACP | cytosol | 2.3.1.0 | 1624__SBML_DOT[SBML_DOT__peg_._905 | -
rxn10206_c: anteisoheptadecanoyl-glycerol-3-phosphate O-acyltransferase | Glycerol-3-phosphate + fa12coa → CoA + 1-anteisoheptadecanoyl-sn-glycerol 3-phosphate | cytosol | 2.3.1.15 | - | -
rxn10215_c: anteisoheptadecanoyl-1-acylglycerol-3-phosphate O-acyltransferase | fa12coa + 1-anteisoheptadecanoyl-sn-glycerol 3-phosphate → CoA + H+ + 1,2-dianteisoheptadecanoyl-sn-glycerol 3-phosphate | cytosol | 2.3.1.51 | - | -
rxn10254_c: anteisoheptadecanoyl-Diacylglycerol kinase | ATP + 1,2-Dianteisoheptadecanoyl-sn-glycerol ⇌ ADP + 1,2-dianteisoheptadecanoyl-sn-glycerol 3-phosphate | cytosol | 2.7.1.107 | 1624__SBML_DOT[SBML_DOT__peg_._1984 | -
rxn10221_c: anteisoheptadecanoyl-phosphatidate cytidylyltransferase | CTP + 1,2-dianteisoheptadecanoyl-sn-glycerol 3-phosphate ⇌ PPi + H+ + CDP-1,2-dianteisoheptadecanoylglycerol | cytosol | 2.7.7.41 | 1624__SBML_DOT[SBML_DOT__peg_._788 | -
rxn10260_c: anteisoheptadecanoyl-CDPdiacylglycerol:sn-glycerol-3-phosphate 3-phosphatidyltransferase | Glycerol-3-phosphate + CDP-1,2-dianteisoheptadecanoylglycerol ⇌ CMP + Dianteisoheptadecanoylphosphatidylglycerophosphate | cytosol | 2.7.8.5 | 1624__SBML_DOT[SBML_DOT__peg_._928 | -
rxn10266_c: anteisoheptadecanoyl-Phosphatidylglycerophosphate phosphohydrolase | H2O + Dianteisoheptadecanoylphosphatidylglycerophosphate → Phosphate + H+ + Dianteisoheptadecanoylphosphatidylglycerol | cytosol | 3.1.3.27 | - | -
rxn10338_c: anteisoheptadecanoyl-cardiolipin synthase | 2 Dianteisoheptadecanoylphosphatidylglycerol → Glycerol + Anteisoheptadecanoylcardiolipin (B. subtilis) | cytosol | - | - | -
rxn08669_c: Glycerophosphodiester phosphodiesterase (Glycerophosphoglycerol) | H2O + Glycerophosphoglycerol ⇌ H+ + Glycerol-3-phosphate + Glycerol | cytosol | 3.1.4.46 | 1624__SBML_DOT[SBML_DOT__peg_._1797 or 1624__SBML_DOT[SBML_DOT__peg_._254 | -
rxn10262_c: isopentadecanoyl-CDPdiacylglycerol:sn-glycerol-3-phosphate 3-phosphatidyltransferase | Glycerol-3-phosphate + CDP-1,2-diisopentadecanoylglycerol ⇌ CMP + Diisopentadecanoylphosphatidylglycerophosphate | cytosol | 2.7.8.5 | 1624__SBML_DOT[SBML_DOT__peg_._928 | -
rxn10263_c: anteisopentadecanoyl-CDPdiacylglycerol:sn-glycerol-3-phosphate 3-phosphatidyltransferase | Glycerol-3-phosphate + CDP-1,2-dianteisopentadecanoylglycerol ⇌ CMP + Dianteisopentadecanoylphosphatidylglycerophosphate | cytosol | 2.7.8.5 | 1624__SBML_DOT[SBML_DOT__peg_._928 | -
rxn09111_c: Phosphatidylglycerol synthase (n-C16:0) | Glycerol-3-phosphate + CDP-1,2-dihexadecanoylglycerol ⇌ CMP + Phosphatidylglycerophosphate dihexadecanoyl | cytosol | 2.7.8.5 | 1624__SBML_DOT[SBML_DOT__peg_._928 | -
rxn09114_c: Phosphatidylglycerol synthase (n-C18:1) | Glycerol-3-phosphate + CDP-1,2-dioctadec-11-enoylglycerol ⇌ CMP + Phosphatidylglycerophosphate dioctadec-11-enoyl | cytosol | 2.7.8.5 | 1624__SBML_DOT[SBML_DOT__peg_._928 | -
rxn10264_c: isohexadecanoyl-CDPdiacylglycerol:sn-glycerol-3-phosphate 3-phosphatidyltransferase | Glycerol-3-phosphate + CDP-1,2-diisohexadecanoylglycerol ⇌ CMP + Diisohexadecanoylphosphatidylglycerophosphate | cytosol | 2.7.8.5 | 1624__SBML_DOT[SBML_DOT__peg_._928 | -
rxn08557_c: glycerol-3-phosphate dehydrogenase (menaquinone-8) | Glycerol-3-phosphate + Menaquinone 8 → Glycerone-phosphate + Menaquinol 8 | cytosol | 1.1.99.5 | 1624__SBML_DOT[SBML_DOT__peg_._1826 | -
rxn00743_c: Glycerone phosphate phosphohydrolase (alkaline optimum) | H2O + Glycerone-phosphate → Phosphate + Glycerone | cytosol | 3.1.3.1, 3.1.3.2 | 1624__SBML_DOT[SBML_DOT__peg_._1555 | -
rxn09113_c: Phosphatidylglycerol synthase (n-C18:0) | Glycerol-3-phosphate + CDP-1,2-dioctadecanoylglycerol ⇌ CMP + Phosphatidylglycerophosphate dioctadecanoyl | cytosol | 2.7.8.5 | 1624__SBML_DOT[SBML_DOT__peg_._928 | -
rxn09110_c: Phosphatidylglycerol synthase (n-C14:1) | Glycerol-3-phosphate + CDP-1,2-ditetradec-7-enoylglycerol ⇌ CMP + Phosphatidylglycerophosphate ditetradec-7-enoyl | cytosol | 2.7.8.5 | 1624__SBML_DOT[SBML_DOT__peg_._928 | -
rxn09109_c: Phosphatidylglycerol synthase (n-C14:0) | Glycerol-3-phosphate + CDP-1,2-ditetradecanoylglycerol ⇌ CMP + Phosphatidylglycerophosphate ditetradecanoyl | cytosol | 2.7.8.5 | 1624__SBML_DOT[SBML_DOT__peg_._928 | -
rxn10259_c: isoheptadecanoyl-CDPdiacylglycerol:sn-glycerol-3-phosphate 3-phosphatidyltransferase | Glycerol-3-phosphate + CDP-1,2-diisoheptadecanoylglycerol ⇌ CMP + Diisoheptadecanoylphosphatidylglycerophosphate | cytosol | 2.7.8.5 | 1624__SBML_DOT[SBML_DOT__peg_._928 | -
rxn10265_c: isoheptadecanoyl-Phosphatidylglycerophosphate phosphohydrolase | H2O + Diisoheptadecanoylphosphatidylglycerophosphate → Phosphate + H+ + Diisoheptadecanoylphosphatidylglycerol | cytosol | 3.1.3.27 | - | -
rxn10337_c: isoheptadecanoyl-cardiolipin synthase | 2 Diisoheptadecanoylphosphatidylglycerol → Glycerol + Isoheptadecanoylcardiolipin (B. subtilis) | cytosol | - | - | -
rxn10261_c: isotetradecanoyl-CDPdiacylglycerol:sn-glycerol-3-phosphate 3-phosphatidyltransferase | Glycerol-3-phosphate + CDP-1,2-diisotetradecanoylglycerol ⇌ CMP + Diisotetradecanoylphosphatidylglycerophosphate | cytosol | 2.7.8.5 | 1624__SBML_DOT[SBML_DOT__peg_._928 | -
rxn09108_c: Phosphatidylglycerol synthase (n-C12:0) | Glycerol-3-phosphate + CDP-1,2-didodecanoylglycerol ⇌ CMP + Phosphatidylglycerophosphate didodecanoyl | cytosol | 2.7.8.5 | 1624__SBML_DOT[SBML_DOT__peg_._928 | -
rxn09112_c: Phosphatidylglycerol synthase (n-C16:1) | Glycerol-3-phosphate + CDP-1,2-dihexadec-9-enoylglycerol ⇌ CMP + Phosphatidylglycerophosphate dihexadec-9-enoyl | cytosol | 2.7.8.5 | 1624__SBML_DOT[SBML_DOT__peg_._928 | -
rxn10205_c: isoheptadecanoyl-glycerol-3-phosphate O-acyltransferase | Glycerol-3-phosphate + fa11coa → CoA + 1-isoheptadecanoyl-sn-glycerol 3-phosphate | cytosol | 2.3.1.15 | - | -
rxn10214_c: isoheptadecanoyl-1-acylglycerol-3-phosphate O-acyltransferase | fa11coa + 1-isoheptadecanoyl-sn-glycerol 3-phosphate → CoA + H+ + 1,2-diisoheptadecanoyl-sn-glycerol 3-phosphate | cytosol | 2.3.1.51 | - | -
rxn10253_c: isoheptadecanoyl-Diacylglycerol kinase | ATP + 1,2-Diisoheptadecanoyl-sn-glycerol ⇌ ADP + 1,2-diisoheptadecanoyl-sn-glycerol 3-phosphate | cytosol | 2.7.1.107 | 1624__SBML_DOT[SBML_DOT__peg_._1984 | -
rxn10220_c: isoheptadecanoyl-phosphatidate cytidylyltransferase | CTP + 1,2-diisoheptadecanoyl-sn-glycerol 3-phosphate ⇌ PPi + H+ + CDP-1,2-diisoheptadecanoylglycerol | cytosol | 2.7.7.41 | 1624__SBML_DOT[SBML_DOT__peg_._788 | -
rxn10226_c: isoheptadecanoyl-CDPdiacylglycerol-serine O-phosphatidyltransferase | L-Serine + CDP-1,2-diisoheptadecanoylglycerol → CMP + 2 H+ + Diisoheptadecanoylphosphatidylserine | cytosol | 2.7.8.8 | - | -
rxn10232_c: isoheptadecanoyl-phosphatidylserine decarboxylase | 2 H+ + Diisoheptadecanoylphosphatidylserine → CO2 + Diisoheptadecanoylphosphatidylethanolamine | cytosol | 4.1.1.65 | - | -
rxn08822_c: Lysophospholipase L2 (2-acylglycerophosphotidate, n-C18:0) | 2 H+ + Glycerol-3-phosphate + ocdca → H2O + 2-octadecanoyl-sn-glycerol 3-phosphate | cytosol | 3.1.1.5 | - | -
rxn09128_c: Phospholipase A1 (phosphatidate, n-C18:0) (periplasm) | H+ + ocdca + 2-octadecanoyl-sn-glycerol 3-phosphate → H2O + 1,2-dioctadecanoyl-sn-glycerol 3-phosphate | cytosol | 3.1.1.32 | - | -
rxn08311_c: CDP-diacylglycerol synthetase (n-C18:0) | CTP + 1,2-dioctadecanoyl-sn-glycerol 3-phosphate ⇌ PPi + H+ + CDP-1,2-dioctadecanoylglycerol | cytosol | 2.7.7.41 | 1624__SBML_DOT[SBML_DOT__peg_._788 | -
rxn08299_c: diacylglycerol kinase (n-C18:0) | ATP + 1,2-Diacyl-sn-glycerol dioctadecanoyl ⇌ ADP + 1,2-dioctadecanoyl-sn-glycerol 3-phosphate | cytosol | 2.7.1.107 | 1624__SBML_DOT[SBML_DOT__peg_._1984 | -
rxn10227_c: anteisoheptadecanoyl-CDPdiacylglycerol-serine O-phosphatidyltransferase | L-Serine + CDP-1,2-dianteisoheptadecanoylglycerol → CMP + 2 H+ + Dianteisoheptadecanoylphosphatidylserine | cytosol | 2.7.8.8 | - | -
rxn10233_c: anteisoheptadecanoyl-phosphatidylserine decarboxylase | 2 H+ + Dianteisoheptadecanoylphosphatidylserine → CO2 + Dianteisoheptadecanoylphosphatidylethanolamine | cytosol | 4.1.1.65 | - | -
rxn05451_c: 12-methyl-tetra-decanoyl-ACP:[acyl-carrier-protein] transferase | CoA + 2 H+ + 12-methyl-tetra-decanoyl-ACP ⇌ fa4coa + ACP | cytosol | 2.3.1.0 | 1624__SBML_DOT[SBML_DOT__peg_._905 | -
rxn05455_c: 12-methyl-tridecanoyl-ACP:[acyl-carrier-protein] transferase | CoA + 2 H+ + 12-methyl-tridecanoyl-ACP ⇌ fa1coa + ACP | cytosol | 2.3.1.0 | 1624__SBML_DOT[SBML_DOT__peg_._905 | -
rxn05454_c: 15-methyl-hexa-decanoyl-ACP:[acyl-carrier-protein] transferase | CoA + 2 H+ + 15-methyl-hexa-decanoyl-ACP ⇌ fa11coa + ACP | cytosol | 2.3.1.0 | 1624__SBML_DOT[SBML_DOT__peg_._905 | -
rxn05456_c: 14-methyl-pentadecanoyl-ACP:[acyl-carrier-protein] transferase | CoA + 2 H+ + 14-methyl-pentadecanoyl-ACP ⇌ fa6coa + ACP | cytosol | 2.3.1.0 | 1624__SBML_DOT[SBML_DOT__peg_._905 | -
rxn05383_c: 3-methylbutanoyl-CoA:[acyl-carrier-protein] transferase | Isovaleryl-CoA + ACP ⇌ CoA + H+ + isovaleryl-ACP | cytosol | 2.3.1.0 | 1624__SBML_DOT[SBML_DOT__peg_._905 | -
rxn05384_c: 3-methylbutanoyl-ACP:malonyl-[acyl-carrier-protein] C-acyltransferase (decarboxylating) | Malonyl-acyl-carrierprotein- + isovaleryl-ACP → CO2 + ACP + 5-methyl-3-oxo-hexanoyl-ACP | cytosol | 2.3.1.0 | (1624__SBML_DOT[SBML_DOT__peg_._1239 or 1624__SBML_DOT[SBML_DOT__peg_._907) and 1624__SBML_DOT[SBML_DOT__peg_._903 | -
rxn05385_c: 5-methyl-3-oxo-hexanoyl-ACP:NADP+ oxidoreductase | NADPH + H+ + 5-methyl-3-oxo-hexanoyl-ACP → NADP + 5-methyl-3-hydroxy-hexanoyl-ACP | cytosol | 1.1.1.0 | - | -
rxn05386_c: 5-methyl-3-hydroxy-hexanoyl-ACP hydro-lyase | 5-methyl-3-hydroxy-hexanoyl-ACP → H2O + 5-methyl-trans-hex-2-enoyl-ACP | cytosol | 4.2.1.0 | - | -
rxn05439_c: 5-methyl-trans-hex-2-enoyl-ACP:NAD+ oxidoreductase (A-specific) | NADH + H+ + 5-methyl-trans-hex-2-enoyl-ACP → NAD + 5-methyl-hexanoyl-ACP | cytosol | 1.3.1.0 | 1624__SBML_DOT[SBML_DOT__peg_._897 | -
rxn05388_c: 5-methyl-hexanoyl-ACP:malonyl-[acyl-carrier-protein] C-acyltransferase (decarboxylating) | Malonyl-acyl-carrierprotein- + 5-methyl-hexanoyl-ACP → CO2 + ACP + 7-methyl-3-oxo-octanoyl-ACP | cytosol | 2.3.1.0 | (1624__SBML_DOT[SBML_DOT__peg_._1239 or 1624__SBML_DOT[SBML_DOT__peg_._907) and 1624__SBML_DOT[SBML_DOT__peg_._903 | -
rxn05389_c: 7-methyl-3-oxo-octanoyl-ACP:NADP+ oxidoreductase | NADPH + H+ + 7-methyl-3-oxo-octanoyl-ACP → NADP + 7-methyl-3-hydroxy-octanoyl-ACP | cytosol | 1.1.1.0 | - | -
rxn05390_c: 7-methyl-3-hydroxy-octanoyl-ACP hydro-lyase | 7-methyl-3-hydroxy-octanoyl-ACP → H2O + 7-methyl-trans-oct-2-enoyl-ACP | cytosol | 4.2.1.0 | - | -
rxn05440_c: 7-methyl-trans-oct-2-enoyl-ACP:NAD+ oxidoreductase (A-specific) | NADH + H+ + 7-methyl-trans-oct-2-enoyl-ACP → NAD + 7-methyl-octanoyl-ACP | cytosol | 1.3.1.0 | 1624__SBML_DOT[SBML_DOT__peg_._897 | -
rxn05392_c: 7-methyl-octanoyl-ACP:malonyl-[acyl-carrier-protein] C-acyltransferase (decarboxylating) | Malonyl-acyl-carrierprotein- + 7-methyl-octanoyl-ACP → CO2 + ACP + 9-methyl-3-oxo-decanoyl-ACP | cytosol | 2.3.1.0 | (1624__SBML_DOT[SBML_DOT__peg_._1239 or 1624__SBML_DOT[SBML_DOT__peg_._907) and 1624__SBML_DOT[SBML_DOT__peg_._903 | -
rxn05393_c: 9-methyl-3-oxo-decanoyl-ACP:NADP+ oxidoreductase | NADPH + H+ + 9-methyl-3-oxo-decanoyl-ACP → NADP + 9-methyl-3-hydroxy-decanoyl-ACP | cytosol | 1.1.1.0 | - | -
rxn05394_c: 9-methyl-3-hydroxy-decanoyl-ACP hydro-lyase | 9-methyl-3-hydroxy-decanoyl-ACP → H2O + 9-methyl-trans-dec-2-enoyl-ACP | cytosol | 4.2.1.0 | - | -
rxn05441_c: 9-methyl-trans-dec-2-enoyl-ACP:NAD+ oxidoreductase (A-specific) | NADH + H+ + 9-methyl-trans-dec-2-enoyl-ACP → NAD + 9-methyl-decanoyl-ACP | cytosol | 1.3.1.0 | 1624__SBML_DOT[SBML_DOT__peg_._897 | -
rxn05396_c: 9-methyl-decanoyl-ACP:malonyl-[acyl-carrier-protein] C-acyltransferase (decarboxylating) | Malonyl-acyl-carrierprotein- + 9-methyl-decanoyl-ACP → CO2 + ACP + 11-methyl-3-oxo-dodecanoyl-ACP | cytosol | 2.3.1.0 | (1624__SBML_DOT[SBML_DOT__peg_._1239 or 1624__SBML_DOT[SBML_DOT__peg_._907) and 1624__SBML_DOT[SBML_DOT__peg_._903 | -
rxn05397_c: 11-methyl-3-oxo-dodecanoyl-ACP:NADP+ oxidoreductase | NADPH + H+ + 11-methyl-3-oxo-dodecanoyl-ACP → NADP + 11-methyl-3-hydroxy-dodecanoyl-ACP | cytosol | 1.1.1.0 | - | -
rxn05398_c: 11-methyl-3-hydroxy-dodecanoyl-ACP hydro-lyase | 11-methyl-3-hydroxy-dodecanoyl-ACP → H2O + 11-methyl-trans-dodec-2-enoyl-ACP | cytosol | 4.2.1.0 | - | -
rxn05442_c: 11-methyl-trans-dodec-2-enoyl-ACP:NAD+ oxidoreductase (A-specific) | NADH + H+ + 11-methyl-trans-dodec-2-enoyl-ACP → NAD + 11-methyl-dodecanoyl-ACP | cytosol | 1.3.1.0 | 1624__SBML_DOT[SBML_DOT__peg_._897 | -
rxn05400_c: 11-methyl-dodecanoyl-ACP:malonyl-[acyl-carrier-protein] C-acyltransferase (decarboxylating) | Malonyl-acyl-carrierprotein- + 11-methyl-dodecanoyl-ACP → CO2 + ACP + 13-methyl-3-oxo-tetra-decanoyl-ACP | cytosol | 2.3.1.0 | (1624__SBML_DOT[SBML_DOT__peg_._1239 or 1624__SBML_DOT[SBML_DOT__peg_._907) and 1624__SBML_DOT[SBML_DOT__peg_._903 | -
rxn05401_c: 13-methyl-3-oxo-tetra-decanoyl-ACP:NADP+ oxidoreductase | NADPH + H+ + 13-methyl-3-oxo-tetra-decanoyl-ACP → NADP + 13-methyl-3-hydroxy-tetra-decanoyl-ACP | cytosol | 1.1.1.0 | - | -
rxn05402_c: 13-methyl-3-hydroxy-tetra-decanoyl-ACP hydro-lyase | 13-methyl-3-hydroxy-tetra-decanoyl-ACP → H2O + 13-methyl-trans-tetra-dec-2-enoyl-ACP | cytosol | 4.2.1.0 | - | -
rxn05443_c: 13-methyl-trans-tetra-dec-2-enoyl-ACP:NAD+ oxidoreductase (A-specific) | NADH + H+ + 13-methyl-trans-tetra-dec-2-enoyl-ACP → NAD + 13-methyl-tetra-decanoyl-ACP | cytosol | 1.3.1.0 | 1624__SBML_DOT[SBML_DOT__peg_._897 | -
rxn05404_c: 13-methyl-tetra-decanoyl-ACP:malonyl-[acyl-carrier-protein] C-acyltransferase (decarboxylating) | Malonyl-acyl-carrierprotein- + 13-methyl-tetra-decanoyl-ACP → CO2 + ACP + 15-methyl-3-oxo-hexa-decanoyl-ACP | cytosol | 2.3.1.0 | (1624__SBML_DOT[SBML_DOT__peg_._1239 or 1624__SBML_DOT[SBML_DOT__peg_._907) and 1624__SBML_DOT[SBML_DOT__peg_._903 | -
rxn05405_c: 15-methyl-3-oxo-hexa-decanoyl-ACP:NADP+ oxidoreductase | NADPH + H+ + 15-methyl-3-oxo-hexa-decanoyl-ACP → NADP + 15-methyl-3-hydroxy-hexa-decanoyl-ACP | cytosol | 1.1.1.0 | - | -
rxn05406_c: 15-methyl-3-hydroxy-hexa-decanoyl-ACP hydro-lyase | 15-methyl-3-hydroxy-hexa-decanoyl-ACP → H2O + 15-methyl-trans-hexa-dec-2-enoyl-ACP | cytosol | 4.2.1.0 | - | -
rxn05444_c: 15-methyl-trans-hexa-dec-2-enoyl-ACP:NAD+ oxidoreductase (A-specific) | NADH + H+ + 15-methyl-trans-hexa-dec-2-enoyl-ACP → NAD + 15-methyl-hexa-decanoyl-ACP | cytosol | 1.3.1.0 | 1624__SBML_DOT[SBML_DOT__peg_._897 | -
rxn05360_c: 4-methyl-3-oxo-hexanoyl-ACP:NADP+ oxidoreductase | NADPH + H+ + 4-methyl-3-oxo-hexanoyl-ACP → NADP + 4-methyl-3-hydroxy-hexanoyl-ACP | cytosol | 1.1.1.0 | - | -
rxn05361_c: 4-methyl-3-hydroxy-hexanoyl-ACP hydro-lyase | 4-methyl-3-hydroxy-hexanoyl-ACP → H2O + 4-methyl-trans-hex-2-enoyl-ACP | cytosol | 4.2.1.0 | - | -
rxn05433_c: 4-methyl-trans-hex-2-enoyl-ACP:NAD+ oxidoreductase (A-specific) | NADH + H+ + 4-methyl-trans-hex-2-enoyl-ACP → NAD + 4-methyl-hexanoyl-ACP | cytosol | 1.3.1.0 | 1624__SBML_DOT[SBML_DOT__peg_._897 | -
rxn05363_c: 4-methyl-hexanoyl-ACP:malonyl-[acyl-carrier-protein] C-acyltransferase (decarboxylating) | Malonyl-acyl-carrierprotein- + 4-methyl-hexanoyl-ACP → CO2 + ACP + 6-methyl-3-oxo-octanoyl-ACP | cytosol | 2.3.1.0 | (1624__SBML_DOT[SBML_DOT__peg_._1239 or 1624__SBML_DOT[SBML_DOT__peg_._907) and 1624__SBML_DOT[SBML_DOT__peg_._903 | -
rxn05364_c: 6-methyl-3-oxo-octanoyl-ACP:NADP+ oxidoreductase | NADPH + H+ + 6-methyl-3-oxo-octanoyl-ACP → NADP + 6-methyl-3-hydroxy-octanoyl-ACP | cytosol | 1.1.1.0 | - | -
rxn05365_c: 6-methyl-3-hydroxy-octanoyl-ACP hydro-lyase | 6-methyl-3-hydroxy-octanoyl-ACP → H2O + 6-methyl-trans-oct-2-enoyl-ACP | cytosol | 4.2.1.0 | - | -
rxn05434_c: 6-methyl-trans-oct-2-enoyl-ACP:NAD+ oxidoreductase (A-specific) | NADH + H+ + 6-methyl-trans-oct-2-enoyl-ACP → NAD + 6-methyl-octanoyl-ACP | cytosol | 1.3.1.0 | 1624__SBML_DOT[SBML_DOT__peg_._897 | -
rxn05367_c: 6-methyl-octanoyl-ACP:malonyl-[acyl-carrier-protein] C-acyltransferase (decarboxylating) | Malonyl-acyl-carrierprotein- + 6-methyl-octanoyl-ACP → CO2 + ACP + 8-methyl-3-oxo-decanoyl-ACP | cytosol | 2.3.1.0 | (1624__SBML_DOT[SBML_DOT__peg_._1239 or 1624__SBML_DOT[SBML_DOT__peg_._907) and 1624__SBML_DOT[SBML_DOT__peg_._903 | -
rxn05368_c: 8-methyl-3-oxo-decanoyl-ACP:NADP+ oxidoreductase | NADPH + H+ + 8-methyl-3-oxo-decanoyl-ACP → NADP + 8-methyl-3-hydroxy-decanoyl-ACP | cytosol | 1.1.1.0 | - | -
rxn05369_c: 8-methyl-3-hydroxy-decanoyl-ACP hydro-lyase | 8-methyl-3-hydroxy-decanoyl-ACP → H2O + 8-methyl-trans-dec-2-enoyl-ACP | cytosol | 4.2.1.0 | - | -
rxn05435_c: 8-methyl-trans-dec-2-enoyl-ACP:NAD+ oxidoreductase (A-specific) | NADH + H+ + 8-methyl-trans-dec-2-enoyl-ACP → NAD + 8-methyl-decanoyl-ACP | cytosol | 1.3.1.0 | 1624__SBML_DOT[SBML_DOT__peg_._897 | -
rxn05371_c: 8-methyl-decanoyl-ACP:malonyl-[acyl-carrier-protein] C-acyltransferase (decarboxylating) | Malonyl-acyl-carrierprotein- + 8-methyl-decanoyl-ACP → CO2 + ACP + 10-methyl-3-oxo-dodecanoyl-ACP | cytosol | 2.3.1.0 | (1624__SBML_DOT[SBML_DOT__peg_._1239 or 1624__SBML_DOT[SBML_DOT__peg_._907) and 1624__SBML_DOT[SBML_DOT__peg_._903 | -
rxn05372_c: 10-methyl-3-oxo-dodecanoyl-ACP:NADP+ oxidoreductase | NADPH + H+ + 10-methyl-3-oxo-dodecanoyl-ACP → NADP + 10-methyl-3-hydroxy-dodecanoyl-ACP | cytosol | 1.1.1.0 | - | -
rxn05373_c: 10-methyl-3-hydroxy-dodecanoyl-ACP hydro-lyase | 10-methyl-3-hydroxy-dodecanoyl-ACP → H2O + 10-methyl-trans-dodec-2-enoyl-ACP | cytosol | 4.2.1.0 | - | -
rxn05436_c: 10-methyl-trans-dodec-2-enoyl-ACP:NAD+ oxidoreductase (A-specific) | NADH + H+ + 10-methyl-trans-dodec-2-enoyl-ACP → NAD + 10-methyl-dodecanoyl-ACP | cytosol | 1.3.1.0 | 1624__SBML_DOT[SBML_DOT__peg_._897 | -
rxn05375_c: 10-methyl-dodecanoyl-ACP:malonyl-[acyl-carrier-protein] C-acyltransferase (decarboxylating) | Malonyl-acyl-carrierprotein- + 10-methyl-dodecanoyl-ACP → CO2 + ACP + 12-methyl-3-oxo-tetra-decanoyl-ACP | cytosol | 2.3.1.0 | (1624__SBML_DOT[SBML_DOT__peg_._1239 or 1624__SBML_DOT[SBML_DOT__peg_._907) and 1624__SBML_DOT[SBML_DOT__peg_._903 | -
rxn05376_c: 12-methyl-3-oxo-tetra-decanoyl-ACP:NADP+ oxidoreductase | NADPH + H+ + 12-methyl-3-oxo-tetra-decanoyl-ACP → NADP + 12-methyl-3-hydroxy-tetra-decanoyl-ACP | cytosol | 1.1.1.0 | - | -
rxn05377_c: 12-methyl-3-hydroxy-tetra-decanoyl-ACP hydro-lyase | 12-methyl-3-hydroxy-tetra-decanoyl-ACP → H2O + 12-methyl-trans-tetra-dec-2-enoyl-ACP | cytosol | 4.2.1.0 | - | -
rxn05437_c: 12-methyl-trans-tetra-dec-2-enoyl-ACP:NAD+ oxidoreductase (A-specific) | NADH + H+ + 12-methyl-trans-tetra-dec-2-enoyl-ACP → NAD + 12-methyl-tetra-decanoyl-ACP | cytosol | 1.3.1.0 | 1624__SBML_DOT[SBML_DOT__peg_._897 | -
rxn05379_c: 12-methyl-tetra-decanoyl-ACP:malonyl-[acyl-carrier-protein] C-acyltransferase (decarboxylating) | Malonyl-acyl-carrierprotein- + 12-methyl-tetra-decanoyl-ACP → CO2 + ACP + 14-methyl-3-oxo-hexa-decanoyl-ACP | cytosol | 2.3.1.0 | (1624__SBML_DOT[SBML_DOT__peg_._1239 or 1624__SBML_DOT[SBML_DOT__peg_._907) and 1624__SBML_DOT[SBML_DOT__peg_._903 | -
rxn05380_c: 14-methyl-3-oxo-hexa-decanoyl-ACP:NADP+ oxidoreductase | NADPH + H+ + 14-methyl-3-oxo-hexa-decanoyl-ACP → NADP + 14-methyl-3-hydroxy-hexa-decanoyl-ACP | cytosol | 1.1.1.0 | - | -
rxn05381_c: 14-methyl-3-hydroxy-hexa-decanoyl-ACP hydro-lyase | 14-methyl-3-hydroxy-hexa-decanoyl-ACP → H2O + 14-methyl-trans-hexa-dec-2-enoyl-ACP | cytosol | 4.2.1.0 | - | -
rxn05438_c: 14-methyl-trans-hexa-dec-2-enoyl-ACP:NAD+ oxidoreductase (A-specific) | NADH + H+ + 14-methyl-trans-hexa-dec-2-enoyl-ACP → NAD + 14-methyl-hexa-decanoyl-ACP | cytosol | 1.3.1.0 | 1624__SBML_DOT[SBML_DOT__peg_._897 | -
rxn13783_c: DNA replication | → DNA replication | cytosol | - | (1624__SBML_DOT[SBML_DOT__peg_._1995 or 1624__SBML_DOT[SBML_DOT__peg_._635) and 1624__SBML_DOT[SBML_DOT__peg_._1313 and 1624__SBML_DOT[SBML_DOT__peg_._1314 and 1624__SBML_DOT[SBML_DOT__peg_._1317 and 1624__SBML_DOT[SBML_DOT__peg_._1318 and 1624__SBML_DOT[SBML_DOT__peg_._1320 and 1624__SBML_DOT[SBML_DOT__peg_._1392 and 1624__SBML_DOT[SBML_DOT__peg_._1447 and 1624__SBML_DOT[SBML_DOT__peg_._1461 and 1624__SBML_DOT[SBML_DOT__peg_._1512 and 1624__SBML_DOT[SBML_DOT__peg_._1605 and 1624__SBML_DOT[SBML_DOT__peg_._1606 and 1624__SBML_DOT[SBML_DOT__peg_._1612 and 1624__SBML_DOT[SBML_DOT__peg_._1749 and 1624__SBML_DOT[SBML_DOT__peg_._1947 and 1624__SBML_DOT[SBML_DOT__peg_._1948 and 1624__SBML_DOT[SBML_DOT__peg_._393 and 1624__SBML_DOT[SBML_DOT__peg_._473 and 1624__SBML_DOT[SBML_DOT__peg_._478 | -
rxn02898_c: O-Succinylbenzoyl-CoA 1,4-dihydroxy-2-naphthoate-lyase | Succinylbenzoyl-CoA ⇌ CoA + 1-4-Dihydroxy-2-naphthoate | cytosol | 4.1.3.36 | 1624__SBML_DOT[SBML_DOT__peg_._2058 | -
rxn00771_c: ATP:D-ribose-5-phosphate 1-phosphotransferase | ATP + H+ + ribose-5-phosphate ⇌ ADP + Ribose 1,5-bisphosphate | cytosol | 2.7.1.18 | 1624__SBML_DOT[SBML_DOT__peg_._1199 or 1624__SBML_DOT[SBML_DOT__peg_._951 | -
rxn03463_c: rxn03463 | CMP-N-acetylneuraminate + GT1a ⇌ CMP + H+ + GQ1 | cytosol | 2.4.99.8 | 1624__SBML_DOT[SBML_DOT__peg_._829 | -
rxn00816_c: Lactose galactohydrolase | H2O + LACT ⇌ D-Glucose + Galactose | cytosol | 3.2.1.108, 3.2.1.23 | 1624__SBML_DOT[SBML_DOT__peg_._1573 or 1624__SBML_DOT[SBML_DOT__peg_._1573 | -
rxn00223_c: D-glucose aldose-ketose-isomerase | D-Glucose ⇌ D-Fructose | cytosol | 5.3.1.5 | 1624__SBML_DOT[SBML_DOT__peg_._1777 | -
rxn00547_c: ATP:D-fructose 6-phosphotransferase | ATP + D-Fructose ⇌ ADP + H+ + D-fructose-6-phosphate | cytosol | 2.7.1.1, 2.7.1.4 | 1624__SBML_DOT[SBML_DOT__peg_._1497 | -
rxn00557_c: ITP:D-fructose-6-phosphate 1-phosphotransferase | ITP + D-fructose-6-phosphate ⇌ H+ + IDP + D-fructose-1,6-bisphosphate | cytosol | 2.7.1.11 | 1624__SBML_DOT[SBML_DOT__peg_._327 or 1624__SBML_DOT[SBML_DOT__peg_._658 | -
rxn00556_c: UTP:D-fructose-6-phosphate 1-phosphotransferase | UTP + D-fructose-6-phosphate ⇌ UDP + H+ + D-fructose-1,6-bisphosphate | cytosol | 2.7.1.11 | 1624__SBML_DOT[SBML_DOT__peg_._327 or 1624__SBML_DOT[SBML_DOT__peg_._658 | -
rxn04043_c: ADP:D-fructose-6-phosphate 1-phosphotransferase | ADP + D-fructose-6-phosphate ⇌ AMP + 2 H+ + D-fructose-1,6-bisphosphate | cytosol | 2.7.1.146 | 1624__SBML_DOT[SBML_DOT__peg_._701 | -